A KEGG organism pathway
Organism: Cellulomonas sp. NTE-D12 (Prokaryotes > Bacteria > Actinomycetota > Cellulomonas)
Derived from the reference map by orthology, which does not show that the pathway is active here.
Only part of this genome's gene assignments is listed here.

Reaction sequence 1 (genes listed for only part of it)
(1) L-Aspartate => 4-Phospho-L-aspartate. Reaction R00480.
(2) 4-Phospho-L-aspartate => L-Aspartate 4-semialdehyde. L-Aspartate 4-semialdehyde + Orthophosphate + NADP+ <=> 4-Phospho-L-aspartate + NADPH + H+ (R02291, EC 1.2.1.11). Catalysed by aspartate-semialdehyde dehydrogenase: asd (CELD12_03470).
(3) L-Aspartate 4-semialdehyde => (2S,4S)-4-Hydroxy-2,3,4,5-tetrahydrodipicolinate. L-Aspartate 4-semialdehyde + Pyruvate <=> (2S,4S)-4-Hydroxy-2,3,4,5-tetrahydrodipicolinate + H2O (R10147, EC 4.3.3.7). Catalysed by 4-hydroxy-tetrahydrodipicolinate synthase: dapA2 (CELD12_20910).
(4) (2S,4S)-4-Hydroxy-2,3,4,5-tetrahydrodipicolinate => 2,3,4,5-Tetrahydrodipicolinate. 2,3,4,5-Tetrahydrodipicolinate + NAD+ + H2O <=> (2S,4S)-4-Hydroxy-2,3,4,5-tetrahydrodipicolinate + NADH + H+ (R04198, EC 1.17.1.8). Catalysed by 4-hydroxy-tetrahydrodipicolinate reductase: dapB (CELD12_20970). Alternatively: 2,3,4,5-Tetrahydrodipicolinate + NADP+ + H2O <=> (2S,4S)-4-Hydroxy-2,3,4,5-tetrahydrodipicolinate + NADPH + H+ (R04199, EC 1.17.1.8). Catalysed by 4-hydroxy-tetrahydrodipicolinate reductase: dapB.
(5) 2,3,4,5-Tetrahydrodipicolinate => N-Succinyl-2-L-amino-6-oxoheptanedioate. Succinyl-CoA + 2,3,4,5-Tetrahydrodipicolinate + H2O <=> CoA + N-Succinyl-2-L-amino-6-oxoheptanedioate (R04365, EC 2.3.1.117). Catalysed by 2,3,4,5-tetrahydropyridine-2,6-dicarboxylate N-succinyltransferase: dapD (CELD12_09490).
(6) N-Succinyl-2-L-amino-6-oxoheptanedioate <=> N-Succinyl-LL-2,6-diaminoheptanedioate. N-Succinyl-LL-2,6-diaminoheptanedioate + 2-Oxoglutarate <=> N-Succinyl-2-L-amino-6-oxoheptanedioate + L-Glutamate (R04475, EC 2.6.1.17). Catalysed by acetylornithine/N-succinyldiaminopimelate aminotransferase: argD (CELD12_20030); N-succinyldiaminopimelate aminotransferase: CELD12_10000.
(7) N-Succinyl-LL-2,6-diaminoheptanedioate => LL-2,6-Diaminoheptanedioate. Reaction R02734.
(8) LL-2,6-Diaminoheptanedioate <=> meso-2,6-Diaminoheptanedioate (R02735, EC 5.1.1.7). Catalysed by diaminopimelate epimerase: dapF (CELD12_20690).
(9) meso-2,6-Diaminoheptanedioate => L-Lysine. meso-2,6-Diaminoheptanedioate <=> L-Lysine + CO2 (R00451, EC 4.1.1.20). Catalysed by diaminopimelate decarboxylase: lysA (CELD12_10090).

Further reactions
* 2-Oxoadipate <=> L-2-Aminoadipate. L-2-Aminoadipate + 2-Oxoglutarate <=> 2-Oxoadipate + L-Glutamate (R01939, EC 2.6.1.39). Catalysed by 2-aminoadipate transaminase: avtA (CELD12_00020).
* meso-2,6-Diaminoheptanedioate => UDP-N-acetylmuramoyl-L-alanyl-gamma-D-glutamyl-meso-2,6-diaminopimelate. ATP + UDP-N-acetylmuramoyl-L-alanyl-D-glutamate + meso-2,6-Diaminoheptanedioate <=> ADP + Orthophosphate + UDP-N-acetylmuramoyl-L-alanyl-gamma-D-glutamyl-meso-2,6-diaminopimelate (R02788, EC 6.3.2.13). Catalysed by UDP-N-acetylmuramoyl-L-alanyl-D-glutamate--2,6-diaminopimelate ligase: murE (CELD12_20410).
* UDP-N-acetylmuramoyl-L-alanyl-gamma-D-glutamyl-meso-2,6-diaminopimelate => UDP-N-acetylmuramoyl-L-alanyl-D-glutamyl-6-carboxy-L-lysyl-D-alanyl-D-alanine. ATP + UDP-N-acetylmuramoyl-L-alanyl-gamma-D-glutamyl-meso-2,6-diaminopimelate + D-Alanyl-D-alanine <=> ADP + Orthophosphate + UDP-N-acetylmuramoyl-L-alanyl-D-glutamyl-6-carboxy-L-lysyl-D-alanyl-D-alanine (R04617, EC 6.3.2.10). Catalysed by UDP-N-acetylmuramoyl-tripeptide--D-alanyl-D-alanine ligase: murF (CELD12_20400).

The pathway described above: Lysine biosynthesis - Cellulomonas sp. NTE-D12
KEGG pathway celn00300
Class: Metabolism > Amino acid metabolism

Modules complete in this genome
* Lysine biosynthesis, succinyl-DAP pathway, aspartate => lysine (M00016)
